One subsystem of C_symbiosum (DriesClose/Validation-PaRMMoSaHN), a genome-scale metabolic model of an organism or community that the file does not name: 8 reactions and 2 genes.

- NAD + Lithocholate <-> H+ + NADH + 3-Oxo-5beta-cholanate in the cytosol. 3alpha-Hydroxy-5beta-cholanate:NAD+ oxidoreductase (EC 1.1.1.52), encoded by NOEMGP_04060 or NOEMGP_14435.
- NAD + Isolithocholate <-> H+ + NADH + 3-Oxo-5beta-cholanate in the cytosol. 3beta-hydroxycholanate 3-dehydrogenase (NAD+) forming isoLCA (EC 1.1.1.391), no gene assigned.
- NAD + Cholate <-> H+ + NADH + (5beta,7alpha,12alpha)-7,12-dihydroxy-3-oxocholan-24-oate in the cytosol. 3,7,12-trioxo-5beta-cholanate dehydrogenase (EC 1.1.1.52), encoded by NOEMGP_04060 or NOEMGP_14435.
- H+ + NADH + (5beta,7alpha,12alpha)-7,12-dihydroxy-3-oxocholan-24-oate <-> NAD + (3beta,5beta,7alpha,12alpha)-3,7,12-trihydroxycholan-24-oate in the cytosol. 3beta-hydroxysteroid dehydrogenase (EC 1.1.1.391), encoded by NOEMGP_14435.
- NAD + 3beta,12alpha-dihydroxy-5beta-cholan-24-oate <-> H+ + NADH + (5beta,12alpha)-12-hydroxy-3-oxocholan-24-oate in the cytosol. 3beta-hydroxycholanate 3-dehydrogenase (NAD+) forming isoDCA (EC 1.1.1.391), no gene assigned.
- NAD + Deoxycholate <-> H+ + NADH + (5beta,12alpha)-12-hydroxy-3-oxocholan-24-oate in the cytosol. 3alpha-hydroxycholanate dehydrogenase (NAD+) utilizing DCA, encoded by NOEMGP_04060 or NOEMGP_14435.
- NAD [cytosol] + Cholate [extracellular space] <-> H+ [cytosol] + NADH [cytosol] + (5beta,7alpha,12alpha)-7,12-dihydroxy-3-oxocholan-24-oate [extracellular space]. 3-alpha hydroxysteroid dehydrogenase, NAD+ dependent (EC 1.1.1.52), encoded by NOEMGP_04060 or NOEMGP_14435.
- H+ [cytosol] + NADH [cytosol] + (5beta,7alpha,12alpha)-7,12-dihydroxy-3-oxocholan-24-oate [extracellular space] <-> NAD [cytosol] + (3beta,5beta,7alpha,12alpha)-3,7,12-trihydroxycholan-24-oate [extracellular space]. 3-beta hydroxysteroid dehydrogenase, NAD+ dependent (EC 1.1.1.391), encoded by NOEMGP_14435.

Genes: NOEMGP_04060, NOEMGP_14435

Subsystem: iso-bile acids biosynthesis I